Path2Models BMID000000141546: Reactions with no subsystem (part 2 of 2)
Organism: Methanocaldococcus fervens (strain DSM 4213 / JCM 157852 / AG86)
272 reactions and 250 genes.

134. ATP:nucleoside-diphosphate phosphotransferase (MNXR8314_i), EC 2.7.4.6
   H(+) + ATP + ribonucleoside diphosphate <-> ribonucleoside triphosphate + ADP  (intracellular)
   Genes: MetaCyc_GHUI_26_MONOMER

135. MNXR61937_i, EC 6.5.1.1
   diphosphate(3-) + AMP + deoxyribonucleotide <-> deoxyribonucleotide + ATP + (deoxynucleotides)(m)  (intracellular)
   Genes: MetaCyc_GHUI_760_MONOMER

136. MNXR63932_i, EC 2.7.7.41
   H(+) + a 1,2-diacylglycerol-3-phosphate + CTP(3-) <-> diphosphate(3-) + a CDP-2,3,4-saturated-diacylglycerol  (intracellular)
   Genes: MetaCyc_GHUI_1190_MONOMER

137. MNXR24844_i, EC 2.7.7.72
   ATP + a tRNA precursor + 2 CTP(3-) <-> 3 diphosphate(3-) + a tRNA containing a 3' CCA end  (intracellular)
   Genes: MetaCyc_GHUI_310_MONOMER

138. diphosphate phosphohydrolase (MNXR4373_i), EC 3.6.1.1
   H(+) + 2 phosphate <-> diphosphate(3-) + H2O  (intracellular)
   Genes: MetaCyc_GHUI_229_MONOMER

139. MNXR20824_i, EC 3.5.4.n2
   H2O + GTP <-> H(+) + diphosphate(3-) + 7,8-dihydro-D-neopterin 2',3'-cyclic phosphate(1-) + formate  (intracellular)
   Genes: MetaCyc_GHUI_1059_MONOMER

140. MNXR22084_i
   H2O + 7,8-dihydro-D-neopterin 2',3'-cyclic phosphate(1-) <-> H(+) + 7,8-dihydroneopterin 2'-phosphate  (intracellular)
   Genes: MetaCyc_GHUI_956_MONOMER

141. MNXR22085_i, EC 3.6.1.-
   phosphate + 7,8-dihydroneopterin <-> 7,8-dihydroneopterin 2'-phosphate + H2O  (intracellular)

142. MNXR1579_i
   H2O + 7,8-dihydro-D-neopterin 2',3'-cyclic phosphate(1-) <-> H(+) + 7,8-dihydroneopterin 3'-phosphate(2-)  (intracellular)
   Genes: MetaCyc_GHUI_956_MONOMER

143. GTP 7,8-8,9-dihydrolase (MNXR2834_i), EC 3.5.4.16
   H2O + GTP <-> H(+) + formate + 7,8-dihydroneopterin 3'-triphosphate(4-)  (intracellular)
   Genes: MetaCyc_GHUI_1059_MONOMER

144. MNXR21892_i, EC 6.5.1.-
   diphosphate(3-) + AMP + a 2'-phospho-[ligated tRNA] <-> a 5' half-tRNA molecule with a 2',3' cyclic phosphate on its 3' end + ATP + a 3' half-tRNA molecule with a hydroxyl on its 5' end  (intracellular)

145. MNXR19678_i, EC 3.1.27.9
   a polycistronic tRNA precursor <-> a 5' half-tRNA molecule with a 2',3' cyclic phosphate on its 3' end + a tRNA intron + a 3' half-tRNA molecule with a hydroxyl on its 5' end  (intracellular)
   Genes: MetaCyc_GHUI_1441_MONOMER

146. MNXR24190_i, EC 6.5.1.-
   a 3' half-tRNA molecule with a hydroxyl on its 5' end <-> a ligated tRNA  (intracellular)
   Genes: MetaCyc_GHUI_558_MONOMER

147. MNXR21418_i, EC 2.7.7.80
   a carboxy-adenylated small subunit of molybdopterin synthase + diphosphate(3-) <-> a small subunit of molybdopterin synthase + ATP  (intracellular)

148. MNXR63500_i, EC 2.8.1.12
   2 a small subunit of molybdopterin synthase + molybdopterin(3-) <-> 2 a thiocarboxylated small subunit of molybdopterin synthase + precursor Z + H2O  (intracellular)
   Genes: MetaCyc_GHUI_1104_MONOMER

149. MNXR22178_i, EC 2.8.1.11
   a carboxy-adenylated small subunit of molybdopterin synthase + an [L-cysteine desulfurase]-S-sulfanyl-L-cysteine <-> a thiocarboxylated small subunit of molybdopterin synthase + AMP + an L-cysteine desulfurase  (intracellular)

150. MNXR24160_i, EC 2.8.1.7
   L-cysteine zwitterion + an L-cysteine desulfurase <-> L-alanine zwitterion + an [L-cysteine desulfurase]-S-sulfanyl-L-cysteine  (intracellular)

151. MNXR20176_i, EC 6.3.4.15
   a biotinylated [BCCP monomer] + diphosphate(3-) + AMP <-> a [biotin-carboxyl-carrier protein monomer] + ATP + biotin  (intracellular)
   Genes: MetaCyc_GHUI_1549_MONOMER

152. MNXR24304_i, EC 2.1.3.-
   diphosphate(3-) + AMP + MONOMER0-4166 + phosphate <-> carbamoyl phosphate(2-) + EG10487-MONOMER + ATP  (intracellular)
   Genes: MetaCyc_GHUI_1105_MONOMER

153. MNXR63378_i
   NADH(2-) + CO(2) + 2-oxobutanoate <-> β-methyl-D-malate + NAD(+)  (intracellular)
   Genes: MetaCyc_GHUI_1101_MONOMER

154. [eIF5A-precursor]-deoxyhypusine:NAD+ oxidoreductase (MNXR60418_i), EC 2.5.1.46
   H(+) + NADH(2-) + an [eIF5A-precursor]-N-(4-aminobutylidene)-lysine <-> an [eIF5A-precursor]-deoxyhypusine + NAD(+)  (intracellular)
   Genes: MetaCyc_GHUI_1220_MONOMER

155. MNXR19533_i, EC 2.5.1.46
   H(+) + an [eIF5A-precursor]-deoxyhypusine + propane-1,3-diamine <-> spermidine(3+) + an [eIF5A-precursor]-lysine  (intracellular)
   Genes: MetaCyc_GHUI_1220_MONOMER

156. MNXR62977_i
   an [eIF5A-precursor]-lysine + a [protein]-N-(4-aminobutylidene)-lysine <-> a [protein]-L-lysine + an [eIF5A-precursor]-N-(4-aminobutylidene)-lysine  (intracellular)
   Genes: MetaCyc_GHUI_1220_MONOMER

157. MNXR62976_i
   H(+) + propane-1,3-diamine + a [protein]-N-(4-aminobutylidene)-lysine <-> N-[(E)-4-ammoniobutylidene]propane-1,3-diaminium + a [protein]-L-lysine  (intracellular)
   Genes: MetaCyc_GHUI_1220_MONOMER

158. spermidine:NAD+ oxidoreductase (MNXR17329_i), EC 2.5.1.46
   H(+) + NADH(2-) + N-[(E)-4-ammoniobutylidene]propane-1,3-diaminium <-> spermidine(3+) + NAD(+)  (intracellular)
   Genes: MetaCyc_GHUI_1220_MONOMER

159. MNXR61443_i, EC 1.1.1.178
   H(+) + NADH(2-) + 2-methylacetoacetyl-CoA(4-) <-> 2-methyl-3-hydroxybutyryl-CoA + NAD(+)  (intracellular)

160. MNXR64201_i, EC 4.2.1.17
   H2O + 2-methylbut-2-enoyl-CoA <-> 2-methyl-3-hydroxybutyryl-CoA  (intracellular)

161. MNXR20704_i, EC 1.2.1.3
   H2O + octanal + NAD(+) <-> 2 H(+) + NADH(2-) + octanoate  (intracellular)
   Genes: MetaCyc_GHUI_1359_MONOMER

162. L-Histidinol:NAD+ oxidoreductase (MNXR2968_i), EC 1.1.1.23
   3 H(+) + 2 NADH(2-) + L-histidine zwitterion <-> L-histidinol(1+) + H2O + 2 NAD(+)  (intracellular)
   Genes: MetaCyc_GHUI_1185_MONOMER

163. MNXR19554_i, EC 2.7.1.160
   H2O + nicotinamide + ADP ribose 1'',2''-cyclic phosphate + an uncharged tRNA <-> NAD(+) + a 2'-phospho-[ligated tRNA]  (intracellular)

164. (S)-3-methyl-2-oxopentanoate:NAD+ 2-oxidoreductase (CoA-methylbutanoylating) (MNXR32040_i), EC 1.2.1.-, 1.2.1.25
   CoA + (S)-3-methyl-2-oxovalerate + NAD(+) <-> NADH(2-) + CO(2) + 2-methylbutanoyl-CoA  (intracellular)

165. MNXR36760_i, EC 1.3.8.5
   an oxidized electron-transfer flavoprotein + 2-methylbutanoyl-CoA <-> a reduced electron-transfer flavoprotein + 2-methylbut-2-enoyl-CoA  (intracellular)

166. MNXR20180_i, EC 1.3.8.1
   crotonoyl-CoA(4-) + a reduced electron-transfer flavoprotein <-> an oxidized electron-transfer flavoprotein + butanoyl-CoA  (intracellular)

167. MNXR37192_i, EC 2.3.1.168
   2-methylbutanoyl-CoA + an [apo BCAA dehydrogenase E2 protein] N6-dihydrolipoyl-L-lysine <-> [lipoamide acyltransferase] N6-S-[2-methylbutanoyl]dihydrolipoyl-L-lysine + CoA  (intracellular)

168. MNXR20554_i, EC 1.2.4.4
   (S)-3-methyl-2-oxovalerate + an [apo BCAA dehydrogenase E2 protein] N6-lipoyl-L-lysine <-> [lipoamide acyltransferase] N6-S-[2-methylbutanoyl]dihydrolipoyl-L-lysine + CO(2)  (intracellular)

169. MNXR3069_i, EC 1.1.1.42
   D-threo-isocitrate(3-) + NADP(+) <-> CO(2) + 2-oxoglutarate + NADPH  (intracellular)

170. MNXR61480_i, EC 1.2.7.3
   CO(2) + 2 reduced ferredoxin + succinyl-CoA <-> CoA + 2 oxidized ferredoxin + 2-oxoglutarate  (intracellular)
   Genes: MetaCyc_GHUI_139_MONOMER or MetaCyc_GHUI_797_MONOMER or MetaCyc_GHUI_798_MONOMER

171. aldehyde:ferredoxin oxidoreductase (MNXR57133_i), EC 1.2.7.5
   3 H(+) + 2 reduced ferredoxin + fatty acid anion <-> 2 oxidized ferredoxin + H2O + aldehyde  (intracellular)
   Genes: MetaCyc_GHUI_235_MONOMER

172. aldehyde:NADP+ oxidoreductase (MNXR7114_i), EC 1.2.1.4, 1.2.1.5
   H2O + aldehyde + NADP(+) <-> 2 H(+) + NADPH + fatty acid anion  (intracellular)
   Genes: MetaCyc_GHUI_1359_MONOMER

173. Acyl phosphate phosphohydrolase (MNXR6741_i), EC 3.6.1.7
   H(+) + fatty acid anion + phosphate <-> acyl monophosphate + H2O  (intracellular)
   Genes: MetaCyc_GHUI_1659_MONOMER

174. hydrogen:NAD+, ferredoxin oxidoreductase (MNXR57497_i), EC 1.12.1.4
   5 H(+) + NADH(2-) + 2 reduced ferredoxin <-> 2 oxidized ferredoxin + NAD(+) + 2 H2  (intracellular)
   Genes: MetaCyc_GHUI_57_MONOMER

175. MNXR57132_i, EC 1.2.7.4
   H(+) + CO(2) + reduced ferredoxin <-> oxidized ferredoxin + H2O + carbon monoxide  (intracellular)
   Genes: MetaCyc_GHUI_205_MONOMER or MetaCyc_GHUI_839_MONOMER or MetaCyc_GHUI_840_MONOMER

176. MNXR63898_i, EC 1.12.99.6
   2 H(+) + H2 + a menaquinone <-> 2 H(+) + a menaquinol  (intracellular)
   Genes: MetaCyc_GHUI_57_MONOMER or MetaCyc_GHUI_243_MONOMER

177. MNXR52112_i, EC 1.3.5.4
   succinate(2-) + a menaquinone <-> a menaquinol + fumarate(2-)  (intracellular)
   Genes: MetaCyc_GHUI_398_MONOMER

178. MNXR22505_i, EC 4.3.2.1
   L-canavanine + fumarate(2-) <-> canavaninosuccinate  (intracellular)
   Genes: MetaCyc_GHUI_1029_MONOMER

179. MNXR64189_i, EC 1.3.5.1
   succinate(2-) + L-glutamine residue <-> an ubiquinol + fumarate(2-)  (intracellular)
   Genes: MetaCyc_GHUI_398_MONOMER or MetaCyc_GHUI_1280_MONOMER

180. MNXR63912_i, EC 1.6.5.3, 1.6.5.9
   H(+) + NADH(2-) + L-glutamine residue <-> an ubiquinol + NAD(+)  (intracellular)
   Genes: MetaCyc_GHUI_338_MONOMER

181. MNXR62045_i, EC 1.6.5.3
   5 H(+) + NADH(2-) + L-glutamine residue <-> 4 H(+) + an ubiquinol + NAD(+)  (intracellular)
   Genes: MetaCyc_GHUI_125_MONOMER or MetaCyc_GHUI_131_MONOMER or MetaCyc_GHUI_242_MONOMER or MetaCyc_GHUI_337_MONOMER or MetaCyc_GHUI_338_MONOMER

182. MNXR63948_i, EC 1.3.5.2, 1.3.99.11
   (S)-dihydroorotate + L-glutamine residue <-> an ubiquinol + orotate  (intracellular)
   Genes: MetaCyc_GHUI_679_MONOMER

183. MNXR22918_i, EC 1.8.1.4
   H(+) + NADH(2-) + an [apo BCAA dehydrogenase E2 protein] N6-lipoyl-L-lysine <-> an [apo BCAA dehydrogenase E2 protein] N6-dihydrolipoyl-L-lysine + NAD(+)  (intracellular)

184. MNXR24112_i, EC 1.2.4.1
   H(+) + pyruvate + a [pyruvate dehydrogenase E2 protein] N6-lipoyl-L-lysine <-> CO(2) + a [pyruvate dehydrogenase E2 protein] N6-S-acetyldihydrolipoyl-L-lysine  (intracellular)

185. MNXR62612_i
   Thiamine diphosphate + a [pyruvate dehydrogenase E2 protein] N6-S-acetyldihydrolipoyl-L-lysine <-> a [pyruvate dehydrogenase E2 protein] N6-lipoyl-L-lysine + 2-Hydroxyethyl-ThPP  (intracellular)

186. 2-Acetolactate pyruvate-lyase (carboxylating) (MNXR56370_i), EC 2.2.1.6
   pyruvate + 2-Hydroxyethyl-ThPP <-> H(+) + 2-acetyllactate + Thiamine diphosphate  (intracellular)
   Genes: MEFER_RS00680 or ilvN or MEFER_RS04855

187. MNXR63284_i, EC 1.1.1.36
   H(+) + NADPH + acetoacetyl-CoA <-> (R)-3-hydroxybutanoyl-CoA(4-) + NADP(+)  (intracellular)

188. reduced-riboflavin:NADP+ oxidoreductase (MNXR2261_i), EC 1.5.1.30, 1.5.1.41
   2 H(+) + riboflavin + NADPH <-> H(+) + reduced riboflavin + NADP(+)  (intracellular)
   Genes: MetaCyc_GHUI_1078_MONOMER or MetaCyc_GHUI_1390_MONOMER

189. RXN-14023
   glycolaldehyde + H(+) + NADPH <-> ethylene glycol + NADP(+)  (intracellular)
   Genes: MetaCyc_GHUI_1359_MONOMER

190. MNXR62516_i, EC 1.2.1.-
   H(+) + H(+) + apo-4'-lycopenoate + NADPH <-> apo-4'-lycopenal + H2O + NADP(+)  (intracellular)
   Genes: MetaCyc_GHUI_1359_MONOMER

191. RXN-14014
   (4S)-4-hydroxy-2,3,4,5-tetrahydro-(2S)-dipicolinate + NADPH + H(+) <-> (S)-2,3,4,5-tetrahydrodipicolinate(2-) + NADP(+) + H2O  (intracellular)
   Genes: MetaCyc_GHUI_1339_MONOMER

192. MNXR5632_i, EC 1.1.1.-, 1.1.1.42
   H(+) + oxalatosuccinate(3-) + NADPH <-> D-threo-isocitrate(3-) + NADP(+)  (intracellular)

193. MNXR444_i, EC 4.2.1.3
   H2O + cis-aconitate(3-) <-> D-threo-isocitrate(3-)  (intracellular)

194. MNXR32099_i, EC 1.3.1.54
   H(+) + NADPH + precorrin-6A <-> NADP(+) + precorrin-6B  (intracellular)
   Genes: MetaCyc_GHUI_813_MONOMER

195. MNXR55299_i, EC 1.1.1.302
   H(+) + NADPH + 2,5-diamino-4-hydroxy-6-(5-phosphonatoribosylamino)pyrimidine(3-) <-> NADP(+) + 2,5-diamino-6-(5-phospho-D-ribitylamino)pyrimidin-4(3H)-one  (intracellular)
   Genes: MetaCyc_GHUI_643_MONOMER

196. MNXR61744_i, EC 3.4.11.18
   H2O + a protein with N-terminal methionine <-> L-methionine zwitterion + a peptide  (intracellular)
   Genes: MetaCyc_GHUI_1565_MONOMER

197. O-acetyl-L-homoserine:methanethiol 3-amino-3-carboxypropyltransferase (MNXR585_i), EC 2.5.1.49, 4.2.99.10
   H(+) + acetate + L-methionine zwitterion <-> methanethiol + O-acetyl-L-homoserine zwitterion  (intracellular)
   Genes: MetaCyc_GHUI_1261_MONOMER

198. MNXR61742_i, EC 3.4.11.15, 3.4.11.20, 3.4.11.21, 3.4.11.3, 3.4.11.6, 3.4.18.1, 3.4.21.-, 3.4.21.1, 3.4.21.10, 3.4.21.100, 3.4.21.102, 3.4.21.103, 3.4.21.106, 3.4.21.107, 3.4.21.108, 3.4.21.109, 3.4.21.112, 3.4.21.117, 3.4.21.118, 3.4.21.12, 3.4.21.19, 3.4.21.2, 3.4.21.20, 3.4.21.25, 3.4.21.26, 3.4.21.3, 3.4.21.34, 3.4.21.35, 3.4.21.36, 3.4.21.37, 3.4.21.39, 3.4.21.4, 3.4.21.48, 3.4.21.49, 3.4.21.50, 3.4.21.53, 3.4.21.57, 3.4.21.59, 3.4.21.61, 3.4.21.62, 3.4.21.63, 3.4.21.64, 3.4.21.65, 3.4.21.66, 3.4.21.67, 3.4.21.70, 3.4.21.71, 3.4.21.76, 3.4.21.78, 3.4.21.79, 3.4.21.80, 3.4.21.81, 3.4.21.82, 3.4.21.90, 3.4.21.91, 3.4.21.92, 3.4.21.93, 3.4.21.94, 3.4.21.96, 3.4.21.97, 3.4.21.99, 3.4.22.1, 3.4.22.10, 3.4.22.15, 3.4.22.16, 3.4.22.2, 3.4.22.25, 3.4.22.27, 3.4.22.3, 3.4.22.30, 3.4.22.31, 3.4.22.32, 3.4.22.33, 3.4.22.34, 3.4.22.35, 3.4.22.37, 3.4.22.38, 3.4.22.39, 3.4.22.41, 3.4.22.42, 3.4.22.43, 3.4.22.44, 3.4.22.46, 3.4.22.47, 3.4.22.48, 3.4.22.50, 3.4.22.51, 3.4.22.52, 3.4.22.6, 3.4.22.67, 3.4.22.7, 3.4.22.8, 3.4.23.1, 3.4.23.12, 3.4.23.16, 3.4.23.18, 3.4.23.19, 3.4.23.2, 3.4.23.20, 3.4.23.21, 3.4.23.22, 3.4.23.23, 3.4.23.24, 3.4.23.25, 3.4.23.26, 3.4.23.28, 3.4.23.29, 3.4.23.3, 3.4.23.30, 3.4.23.31, 3.4.23.32, 3.4.23.34, 3.4.23.40, 3.4.23.41, 3.4.23.42, 3.4.23.44, 3.4.23.47, 3.4.23.49, 3.4.23.5, 3.4.24.1, 3.4.24.11, 3.4.24.12, 3.4.24.15, 3.4.24.17, 3.4.24.18, 3.4.24.20, 3.4.24.21, 3.4.24.22, 3.4.24.23, 3.4.24.24, 3.4.24.25, 3.4.24.26, 3.4.24.27, 3.4.24.28, 3.4.24.29, 3.4.24.30, 3.4.24.31, 3.4.24.33, 3.4.24.34, 3.4.24.35, 3.4.24.36, 3.4.24.37, 3.4.24.38, 3.4.24.39, 3.4.24.40, 3.4.24.41, 3.4.24.42, 3.4.24.43, 3.4.24.44, 3.4.24.45, 3.4.24.46, 3.4.24.47, 3.4.24.48, 3.4.24.49, 3.4.24.50, 3.4.24.51, 3.4.24.52, 3.4.24.53, 3.4.24.54, 3.4.24.6, 3.4.24.60, 3.4.24.61, 3.4.24.62, 3.4.24.63, 3.4.24.65, 3.4.24.66, 3.4.24.67, 3.4.24.69, 3.4.24.72, 3.4.24.73, 3.4.24.74, 3.4.24.78, 3.4.24.81, 3.4.24.83, 3.4.24.85, 3.4.25.1, 5.3.4.1
   protein polypeptide chain <-> a peptide  (intracellular)
   Genes: MetaCyc_GHUI_390_MONOMER or MetaCyc_GHUI_1420_MONOMER

199. MNXR61809_i, EC 3.4.24.57
   H2O + a O-sialoglycoprotein <-> a peptide  (intracellular)
   Genes: MetaCyc_GHUI_295_MONOMER

200. MNXR22557_i
   pyruvate + hydroxylamine <-> H2O + pyruvate oxime  (intracellular)

201. MNXR22215_i
   2 Fe(2+) + 2 dioxygen <-> 2 Fe(3+) + 2 superoxide  (intracellular)

202. MNXR62621_i
   H(+) + Fe(2+) + hydrogen peroxide <-> Fe(3+) + H2O + hydroxyl  (intracellular)

203. MNXR62372_i
   H(+) + 8-oxo-dGTP <-> dGTP(3-) + hydroxyl  (intracellular)

204. MNXR62371_i
   H(+) + 8-oxo-GTP <-> GTP + hydroxyl  (intracellular)

205. MNXR64187_i, EC 6.2.1.5
   ADP + phosphate + succinyl-CoA <-> CoA + succinate(2-) + ATP  (intracellular)
   Genes: MetaCyc_GHUI_383_MONOMER or MetaCyc_GHUI_480_MONOMER

206. MNXR64188_i, EC 6.2.1.4
   H(+) + CoA + succinate(2-) + GTP <-> GDP(2-) + phosphate + succinyl-CoA  (intracellular)
   Genes: MetaCyc_GHUI_383_MONOMER or MetaCyc_GHUI_480_MONOMER

207. Itaconate:CoA ligase (GDP-forming) (MNXR55661_i), EC 6.2.1.4
   H(+) + CoA + itaconate(2-) + GTP <-> itaconyl-CoA(5-) + GDP(2-) + phosphate  (intracellular)
   Genes: MetaCyc_GHUI_383_MONOMER or MetaCyc_GHUI_480_MONOMER

208. MNXR54908_i
   H(+) + (S)-lactate + GTP <-> H(+) + (2S)-2-phospholactate + GDP(2-)  (intracellular)

209. 3-isopropylmalate dehydratase (MNXR6217_i), EC 4.2.1.33
   (2S)-2-isopropylmalate(2-) <-> (2R,3S)-3-isopropylmalate(2-)  (intracellular)
   Genes: leuC or leuD or MetaCyc_GHUI_41_MONOMER or MetaCyc_GHUI_48_MONOMER

210. MNXR20792_i
   (S)-4,5-dihydroxypentane-2,3-dione <-> (2S,4S)-2-methyl-2,4-dihydroxydihydrofuran-3-one  (intracellular)

211. MNXR20794_i
   H2O + (2S,4S)-2-methyl-2,4-dihydroxydihydrofuran-3-one <-> (2S,4S)-2-methyl-2,3,3,4-tetrahydroxytetrahydrofuran  (intracellular)

212. MNXR62124_i
   (S)-4,5-dihydroxypentane-2,3-dione <-> (2R,4S)-2-methyl-2,4-dihydroxydihydrofuran-3-one  (intracellular)

213. MNXR62125_i
   H2O + (2R,4S)-2-methyl-2,4-dihydroxydihydrofuran-3-one <-> (2R,4S)-2-methyltetrahydrofuran-2,3,3,4-tetrol  (intracellular)

214. MNXR24255_i
   beta-D-ribose <-> aldehydo-D-ribose  (intracellular)

215. MNXR5507_i, EC 3.2.2.-
   H2O + cytidine <-> aldehydo-D-ribose + cytosine  (intracellular)

216. MNXR37313_i
   beta-D-glucose 1-phosphate(2-) <-> alpha-D-glucose 1-phosphate(2-)  (intracellular)

217. MNXR61973_i, EC 2.4.1.1
   limit dextrin + alpha-D-glucose 1-phosphate(2-) <-> glycogen + phosphate  (intracellular)
   Genes: MetaCyc_GHUI_1365_MONOMER

218. MNXR37145_i, EC 2.4.1.1
   alpha-maltotetraose + alpha-D-glucose 1-phosphate(2-) <-> glycogen + phosphate  (intracellular)
   Genes: MetaCyc_GHUI_1365_MONOMER

219. MNXR37629_i, EC 2.4.1.1
   a long-linear glucan + phosphate <-> a long-linear glucan + alpha-D-glucose 1-phosphate(2-)  (intracellular)
   Genes: MetaCyc_GHUI_1365_MONOMER

220. MNXR22480_i, EC 3.2.1.1
   H2O + a long-linear glucan <-> a short glucan  (intracellular)
   Genes: MetaCyc_GHUI_1556_MONOMER

221. MNXR37560_i, EC 2.4.1.1
   a linear malto-oligosaccharide + phosphate <-> a linear malto-oligosaccharide + alpha-D-glucose 1-phosphate(2-)  (intracellular)
   Genes: MetaCyc_GHUI_1365_MONOMER

222. MNXR37839_i, EC 2.4.1.1
   alpha-D-glucose 1-phosphate(2-) <-> a debranched limit dextrin + phosphate  (intracellular)
   Genes: MetaCyc_GHUI_1365_MONOMER

223. MNXR63884_i, EC 3.2.1.33
   H2O + limit dextrin <-> alpha-maltotetraose + a debranched limit dextrin  (intracellular)

224. MNXR39737_i, EC 2.4.1.1
   alpha-maltotriose + alpha-D-glucose 1-phosphate(2-) <-> alpha-maltotetraose + phosphate  (intracellular)
   Genes: MetaCyc_GHUI_1365_MONOMER

225. MNXR39730_i, EC 2.4.1.25
   beta-D-glucose + alpha-maltotetraose <-> alpha-maltotriose + beta-maltose  (intracellular)

226. MNXR61672_i, EC 3.2.1.1
   starch + H2O <-> glucose + beta-maltose  (intracellular)
   Genes: MetaCyc_GHUI_1556_MONOMER

227. MNXR39720_i, EC 3.2.1.20
   H2O + alpha-maltotriose <-> beta-maltose + alpha-D-glucose  (intracellular)

228. MNXR61972_i, EC 2.4.1.21
   ADP + alpha-D-glucose <-> ADP-D-glucose + alpha-D-glucose  (intracellular)
   Genes: MetaCyc_GHUI_1560_MONOMER

229. MNXR61869_i, EC 3.2.1.1
   H2O + alpha-D-glucose <-> alpha-maltopentaose + alpha-D-glucose  (intracellular)
   Genes: MetaCyc_GHUI_1556_MONOMER

230. MNXR61734_i, EC 3.2.1.1, 3.2.1.98
   H2O + alpha-D-glucose <-> alpha-maltohexaose + alpha-D-glucose  (intracellular)
   Genes: MetaCyc_GHUI_1556_MONOMER

231. MNXR63885_i, EC 2.4.1.1
   phosphate + alpha-D-glucose <-> alpha-D-glucose 1-phosphate(2-) + alpha-D-glucose  (intracellular)
   Genes: MetaCyc_GHUI_1365_MONOMER

232. 1,4-alpha-D-Glucan:orthophosphate alpha-D-glucosyltransferase (MNXR59286_i), EC 2.4.1.1
   linear maltodextrin + phosphate <-> linear maltodextrin + alpha-D-glucose 1-phosphate(2-)  (intracellular)
   Genes: MetaCyc_GHUI_1365_MONOMER

233. MNXR9190_i, EC 5.4.99.25
   a tRNA pseudouridine55 <-> a tRNA uridine55  (intracellular)
   Genes: MetaCyc_GHUI_584_MONOMER

234. MNXR9339_i, EC 3.1.3.73
   H2O + adenosylcobalamin 5'-phosphate <-> adenosylcobalamin + phosphate  (intracellular)
   Genes: MetaCyc_GHUI_550_MONOMER

235. D-glycero-beta-D-manno-heptose-7-phosphate aldose-ketose-isomerase (MNXR19002_i), EC 5.3.1.28
   sedoheptulose 7-phosphate(2-) <-> D-glycero-D-manno-heptose 7-phosphate  (intracellular)
   Genes: MetaCyc_GHUI_545_MONOMER

236. MNXR4863_i
   H(+) + H2O + 2-(sulfomethyl)thiazolidine-4-carboxylate <-> sulfoacetaldehyde + L-cysteine zwitterion  (intracellular)

237. MNXR19561_i, EC 2.7.10.1, 2.7.10.2
   H(+) + ADP + a protein-L-tyrosine phosphate <-> ATP + a [protein]-L-tyrosine  (intracellular)
   Genes: MetaCyc_GHUI_277_MONOMER

238. MNXR22478_i, EC 3.2.1.1
   starch + H2O <-> a large-branched glucan  (intracellular)
   Genes: MetaCyc_GHUI_1556_MONOMER

239. MNXR11325_i, EC 2.7.8.26
   H(+) + GMP(3-) + adenosylcobalamin 5'-phosphate <-> adenosylcobinamide-GDP + alpha-ribazole 5'-phosphate(2-)  (intracellular)
   Genes: MetaCyc_GHUI_184_MONOMER

240. MNXR61838_i, EC 5.99.1.3
   ATP + double-stranded DNA <-> a negatively supercoiled DNA + ADP + phosphate  (intracellular)
   Genes: MetaCyc_GHUI_49_MONOMER or MetaCyc_GHUI_124_MONOMER or MetaCyc_GHUI_1495_MONOMER

241. MNXR20040_i, EC 5.99.1.2
   a negatively supercoiled DNA <-> a relaxed DNA  (intracellular)
   Genes: MetaCyc_GHUI_742_MONOMER

242. MNXR62134_i, EC 2.7.1.164
   ATP + L-seryl-tRNA(Sec) <-> ADP + O-phospho-L-seryl-tRNA(Sec)  (intracellular)
   Genes: MetaCyc_GHUI_1584_MONOMER

243. MNXR62606_i, EC 3.1.1.29
   H2O + Asn-tRNA(Asn) <-> 2 H(+) + L-asparagine zwitterion + tRNA(Asn)  (intracellular)
   Genes: MetaCyc_GHUI_1326_MONOMER

244. MNXR61873_i, EC 3.1.1.29
   H2O + N-substituted aminoacyl-tRNA <-> an N-substituted amino acid + polynucleotide  (intracellular)
   Genes: MetaCyc_GHUI_1326_MONOMER

245. beta-Lactamhydrolase (MNXR37040_i), EC 3.5.2.6
   beta-lactam + H2O <-> a substituted β-amino acid  (intracellular)
   Genes: MetaCyc_GHUI_161_MONOMER or MetaCyc_GHUI_194_MONOMER or MetaCyc_GHUI_435_MONOMER or MetaCyc_GHUI_574_MONOMER or MetaCyc_GHUI_1079_MONOMER or MetaCyc_GHUI_1095_MONOMER or MetaCyc_GHUI_1161_MONOMER or MetaCyc_GHUI_1232_MONOMER or MetaCyc_GHUI_1510_MONOMER

246. MNXR24138_i, EC 4.2.99.18
   a DNA containing a apyrimidinic site <-> a damaged DNA pyrimidine  (intracellular)
   Genes: MetaCyc_GHUI_219_MONOMER or MetaCyc_GHUI_1074_MONOMER

247. MNXR20028_i, EC 4.2.99.18
   a 3'-terminal unsaturated sugar + a 5'-phosphopolynucleotide <-> a DNA containing abasic site  (intracellular)
   Genes: MetaCyc_GHUI_219_MONOMER or MetaCyc_GHUI_1074_MONOMER

248. MNXR63854_i, EC 2.4.2.29
   7-ammoniomethyl-7-deazaguanine + a guanine34 in tRNA <-> a 7-aminomethyl-7-deazaguanosine34 in tRNA + guanine  (intracellular)
   Genes: MetaCyc_GHUI_1009_MONOMER

249. MNXR62085_i, EC 2.4.2.29
   H(+) + queuine + a guanine34 in tRNA <-> guanine + queuosine at position 34 of a tRNA  (intracellular)
   Genes: MetaCyc_GHUI_1009_MONOMER

250. MNXR48354_i, EC 5.4.99.12
   a tRNA pseudouridine38-40 <-> a tRNA uridine38-40  (intracellular)
   Genes: MetaCyc_GHUI_1394_MONOMER or MetaCyc_GHUI_1415_MONOMER or MetaCyc_GHUI_1001_MONOMER

251. MNXR62102_i, EC 2.5.1.17
   ATP + cob(I)yrinate a,c-diamide <-> adenosylcob(III)yrinate a,c-diamide + triphosphate(4-)  (intracellular)

252. MNXR61653_i, EC 3.1.26.11
   H2O + a tRNA precursor <-> mature tRNA + a single-stranded oligoribonucleotide  (intracellular)
   Genes: MetaCyc_GHUI_927_MONOMER

253. MNXR56429_i, EC 3.1.3.3
   H(+) + serine zwitterion + phosphate <-> H(+) + O-phosphonatooxyserine(2-) + H2O  (intracellular)
   Genes: MetaCyc_GHUI_845_MONOMER

254. MNXR24308_i, EC 3.1.26.5
   a tRNA precursor with a 5' extension <-> a single-stranded RNA + an uncharged tRNA  (intracellular)
   Genes: MetaCyc_GHUI_866_MONOMER or MetaCyc_GHUI_732_MONOMER or MetaCyc_GHUI_831_MONOMER

255. MNXR19665_i, EC 3.1.26.5
   a tRNA precursor with a 5' extension and a short 3' extension <-> a single-stranded RNA + a tRNA precursor with a short 3' extension  (intracellular)
   Genes: MetaCyc_GHUI_702_MONOMER or MetaCyc_GHUI_866_MONOMER or MetaCyc_GHUI_732_MONOMER or MetaCyc_GHUI_831_MONOMER

256. RXN-14025
   UMP(2-) + H2O <-> uridine + phosphate  (intracellular)

257. RXN-14026
   CMP + H2O <-> cytidine + phosphate  (intracellular)

258. MNXR49662_i, EC 3.2.1.4
   cellodextrin <-> cellulose + H2O  (intracellular)
   Genes: MetaCyc_GHUI_814_MONOMER

259. MNXR63873_i, EC 2.7.7.-
   single-stranded DNA <-> a short RNA Segment  (intracellular)
   Genes: MetaCyc_GHUI_960_MONOMER or MetaCyc_GHUI_1129_MONOMER or MetaCyc_GHUI_1146_MONOMER

260. MNXR63326_i
   H2O + 1D-myo-inositol (2) monophosphate <-> myo-inositol + phosphate  (intracellular)

261. MNXR37344_i, EC 3.1.3.25
   H2O + myo-inositol monophosphate <-> myo-inositol + phosphate  (intracellular)
   Genes: MetaCyc_GHUI_349_MONOMER

262. MNXR58022_i, EC 3.1.3.25
   H2O + 1D-myo-inositol 6-phosphate(2-) <-> myo-inositol + phosphate  (intracellular)

263. MNXR62244_i, EC 3.1.3.25
   myo-inositol + phosphate <-> 1D-myo-inositol (5)-monophosphate + H2O  (intracellular)

264. MNXR49336_i, EC 5.2.1.8
   peptidylproline (ω = 180) <-> peptidylproline (ω = 0)  (intracellular)
   Genes: MetaCyc_GHUI_137_MONOMER or MetaCyc_GHUI_943_MONOMER

265. MNXR63871_i
   ADP + single-stranded DNA + phosphate <-> a supercoiled duplex DNA + ATP  (intracellular)
   Genes: MetaCyc_GHUI_848_MONOMER

266. MNXR21891_i, EC 3.1.4.-
   H2O + ADP ribose 1'',2''-cyclic phosphate <-> H(+) + ADP-D-ribose 1''-phosphate(4-)  (intracellular)

267. MNXR9408_i, EC 3.1.3.84
   H2O + ADP-D-ribose 1''-phosphate(4-) <-> ADP-D-ribose + phosphate  (intracellular)

268. MNXR63987_i, EC 1.17.4.-
   H2O + dADP + an oxidized NrdH glutaredoxin-like protein <-> ADP + a reduced NrdH glutaredoxin-like protein  (intracellular)

269. MNXR24365_i
   H2O + dATP + an oxidized flavodoxin <-> ATP + a reduced flavodoxin  (intracellular)

270. ATP:protein phosphotransferase (MNXR59119_i), EC 2.7.1.13, 2.7.11.1, 2.7.11.10, 2.7.11.11, 2.7.11.12, 2.7.11.13, 2.7.11.17, 2.7.11.21, 2.7.11.22, 2.7.11.24, 2.7.11.25, 2.7.11.30, 2.7.11.8, 2.7.11.9, 2.7.12.1, 2.7.12.2
   ATP + protein polypeptide chain <-> a phosphoprotein + ADP  (intracellular)
   Genes: MetaCyc_GHUI_521_MONOMER or MetaCyc_GHUI_1016_MONOMER

271. BIOMASS_REACTION
   glycine + L-tyrosine zwitterion + L-aspartate(1-) + L-lysinium(1+) + L-threonine zwitterion + L-isoleucine zwitterion + L-leucine zwitterion + L-valine zwitterion + L-argininium(1+) + L-asparagine zwitterion + glutamate(1-) + L-glutamine zwitterion + L-proline + L-histidine zwitterion + L-alanine zwitterion + L-serine + L-cysteine zwitterion + L-methionine zwitterion + L-phenylalanine + L-tryptophan zwitterion + AMP + GMP(3-) + CMP + UMP(2-) + dAMP + dGMP(2-) + dCMP(2-) + dTMP + glycogen + ATP -> ADP + phosphate + biomass  (biomass)

272. MNXR23192_i
   H(+) + HSO(3)(-) <-> HSO(3)(-)  (intracellular)